PWY1ZNC-1 in an organism or community that the file does not name
Subsystem of bin_038 (David-Lee86/min-com-choc), a genome-scale metabolic model of an organism or community that the file does not name. It holds 4 reactions and 7 genes.

- H+ + sulfate + ATP → adenosine 5'-phosphosulfate + diphosphate in the cytosol. ATP:sulfate adenylyltransferase, encoded by (bin_038_contig24_11508_12203_-) or (bin_038_contig24_10135_10296_-) or (bin_038_contig24_10460_11497_-) or (bin_038_contig24_12205_12417_-).
- adenosine 5'-phosphosulfate + ATP → H+ + 3'-phosphoadenylyl-sulfate + ADP in the cytosol. ATP:adenylylsulfate 3'-phosphotransferase, encoded by bin_038_contig24_9457_10062_-.
- 3'-phosphoadenylyl-sulfate + a reduced thioredoxin → adenosine 3',5'-bisphosphate + sulfite + an oxidized thioredoxin + 2 H+ in the cytosol. 1.8.4.8-RXN, encoded by bin_038_contig24_14012_14743_-.
- sulfite + 6 a reduced ferredoxin [iron-sulfur] cluster + 8 H+ → hydrogen sulfide + 6 an oxidized ferredoxin [iron-sulfur] cluster + 3 H2O in the cytosol. sulfite reductase (ferredoxin), encoded by bin_038_contig24_14755_16299_-.

Genes: bin_038_contig24_14755_16299_-, bin_038_contig24_14012_14743_-, bin_038_contig24_11508_12203_-, bin_038_contig24_10135_10296_-, bin_038_contig24_10460_11497_-, bin_038_contig24_12205_12417_-, bin_038_contig24_9457_10062_-